One subsystem of bin26.mdl (vicru93/Community-scale-metabolic-modelling-in-AD), a genome-scale metabolic model of an organism or community that the file does not name: 3 reactions and 6 genes.
The model file names no subsystems; reactions are grouped by the subsystem or pathway that their identifiers have in BiGG, VMH, KEGG or MetaCyc, so a group may be only a fragment of its pathway.

reaction | equation | compartment | EC | gene rule | PMID
alanine racemase | L-Alanine ⇌ D-Alanine | cytosol | 5.1.1.1 | bin26.fa_assembly.RAST.CDS.515 and bin26.fa_assembly.RAST.CDS.663 and bin26.fa_assembly.RAST.CDS.663_mRNA and bin26.fa_assembly.RAST.CDS.515_mRNA | -
D-AlanineD-Alanine ligase (ADP-forming) | ATP + 2 D-Alanine → ADP + Phosphate + H+ + Ala-Ala | cytosol | 6.3.2.4 | bin26.fa_assembly.RAST.CDS.1486 and bin26.fa_assembly.RAST.CDS.1486_mRNA | -
D-Alanine:2-oxoglutarate aminotransferase | Pyruvate + D-Glutamate → 2-Oxoglutarate + D-Alanine | cytosol | 2.6.1.21 | - | -

Subsystem: D-Alanine metabolism